KBase model GCF_000025565.1: genome-scale metabolic model of Enterobacter cloacae subsp. cloacae ATCC 13047

The model has 1547 reactions, 1291 metabolites and 1171 genes. Metabolites by compartment: cytosol 1134, extracellular space 157.
The model file names no subsystems; reactions are grouped by the subsystem or pathway that their identifiers have in BiGG, VMH, KEGG or MetaCyc, so a group may be only a fragment of its pathway.

Subsystems (reactions, genes):
- Reactions with no subsystem: 223, 210
- Exchange and demand reactions: 160, 0
- Glycerophospholipid metabolism: 111, 19
- Transport: 95, 102
- Purine metabolism: 69, 58
- Transport, Inner Membrane: 69, 141
- Pyrimidine metabolism: 61, 43
- Arginine and proline metabolism: 31, 34
- Fatty acid biosynthesis: 29, 22
- Glycine, serine and threonine metabolism: 27, 34
- Glycolysis / Gluconeogenesis: 24, 44
- Cysteine and methionine metabolism: 23, 22
- Porphyrin and chlorophyll metabolism: 22, 16
- Phenylalanine, tyrosine and tryptophan biosynthesis: 20, 21
- Pentose and glucuronate interconversions: 18, 19
- Lipopolysaccharide biosynthesis: 18, 16
- Pentose phosphate pathway: 18, 26
- Fatty acid elongation: 17, 7
- Oxidative Phosphorylation: 17, 62
- Ubiquinone and other terpenoid-quinone biosynthesis: 17, 21
- Alanine, aspartate and glutamate metabolism: 16, 23
- Amino sugar and nucleotide sugar metabolism: 16, 15
- Folate biosynthesis: 15, 10
- Starch and sucrose metabolism: 15, 16
- Histidine metabolism: 15, 14
- Nicotinate and nicotinamide metabolism: 15, 16
- Pyruvate metabolism: 14, 21
- Inorganic Ion Transport and Metabolism: 14, 25
- Terpenoid backbone biosynthesis: 13, 9
- Galactose metabolism: 13, 12
- Vitamin B6 metabolism: 12, 13
- Pantothenate and CoA biosynthesis: 12, 11
- Citrate cycle (TCA cycle): 11, 13
- Fructose and mannose metabolism: 10, 11
- Tyrosine metabolism: 10, 8
- Lysine biosynthesis: 10, 7
- Lipopolysaccharide Biosynthesis / Recycling: 10, 2
- Riboflavin metabolism: 9, 6
- Propanoate metabolism: 9, 11
- Valine, leucine and isoleucine biosynthesis: 9, 10
- Glyoxylate and dicarboxylate metabolism: 9, 20
- Glutathione metabolism: 8, 14
- Alternate Carbon Metabolism: 8, 10
- Cofactor and Prosthetic Group Biosynthesis: 7, 7
- Peptidoglycan biosynthesis: 7, 4
- Phenylalanine metabolism: 7, 10
- Thiamine metabolism: 7, 6
- One carbon pool by folate: 7, 6
- Transport, extracellular: 7, 6
- Valine, leucine and isoleucine degradation: 7, 8
- Ascorbate and aldarate metabolism: 6, 4
- Streptomycin biosynthesis: 6, 5
- beta-Alanine metabolism: 5, 7
- Nitrogen metabolism: 5, 8
- Glycerolipid metabolism: 5, 11
- Inositol phosphate metabolism: 5, 4
- Sulfur metabolism: 5, 5
- Lysine degradation: 4, 3
- Fatty Acid Degradation: 4, 7
- Biotin metabolism: 4, 5
- Methane metabolism: 3, 6
- Taurine and hypotaurine metabolism: 3, 4
- Transport, Vacuolar: 3, 2
- Transport, Outer Membrane Porin: 3, 6
- Butanoate metabolism: 3, 2
- superpathway of chorismate metabolism: 3, 2
- Citric Acid Cycle: 3, 11
- D-Glutamine and D-glutamate metabolism: 3, 3
- Naphthalene degradation: 3, 1
- Biosynthesis of siderophore group nonribosomal peptides: 2, 4
- Cysteine Metabolism: 2, 3
- glycerol-3-phosphate to cytochrome bo oxidase electron transfer: 2, 3
- Lipid A-core biosynthesis (E. coli K-12): 2, 2
- Carbon fixation in photosynthetic organisms: 2, 8
- Transport, periplasmatic: 2, 11
- adenosylcobalamin biosynthesis II (aerobic): 2, 2
- D-Alanine metabolism: 2, 2
- aerobic respiration I (cytochrome c): 2, 11
- Synthesis and degradation of ketone bodies: 2, 3
- long-chain fatty acid activation: 2, 1
- Valine, leucine, and isoleucine metabolism: 2, 2
- S-adenosyl-L-methionine cycle I: 1, 1
- superpathway of (Kdo)2-lipid A biosynthesis: 1, 1
- (aminomethyl)phosphonate degradation: 1, 2
- Methionine Metabolism: 1, 1
- Polycyclic aromatic hydrocarbon degradation: 1, 1
- spermine and spermidine degradation I: 1, 1
- Purine and Pyrimidine Biosynthesis: 1, 1
- Cyanoamino acid metabolism: 1, 2
- glycerol degradation I: 1, 1
- Butirosin and neomycin biosynthesis: 1, 1
- Teichoic acid biosynthesis: 1, 1
- superpathway of phospholipid biosynthesis I (bacteria): 1, 3
- Peptidoglycan Metabolism: 1, 1
- Aminobenzoate degradation: 1, 2
- Lipoic acid metabolism: 1, 2
- superoxide radicals degradation: 1, 3
- TCA cycle VII (acetate-producers): 1, 1
- glucose and glucose-1-phosphate degradation: 1, 1
- Polyketide sugar unit biosynthesis: 1, 1
- Dioxin degradation: 1, 1
- Oxidoreduction of electron transfer metabolites: 1, 13
- rubber biosynthesis: 1, 1
- Alanine and Aspartate Metabolism: 1, 1
- heterolactic fermentation: 1, 1
- ATP biosynthesis: 1, 6
- Carbohydrates and related molecules: 1, 3
- superpathway of methylglyoxal degradation: 1, 2
- ophiobolin F biosynthesis: 1, 1
- enterobacterial common antigen biosynthesis: 1, 1
- Quinone Biosynthesis: 1, 1
- Selenocompound metabolism: 1, 1
- L-methionine salvage from L-homocysteine: 1, 1
- pyruvate to cytochrome bo oxidase electron transfer: 1, 1
- Methionine and cysteine metabolism: 1, 1
- Carbon fixation pathways in prokaryotes: 1, 10
- superpathway of cytosolic glycolysis (plants), pyruvate dehydrogenase and TCA cycle: 1, 3
- Channel-type facilitator: 1, 3
- Styrene degradation: 1, 2
- trehalose biosynthesis I: 1, 1
- Inositol Metabolism: 1, 1
- Nucleotide Metabolism: 1, 1
- arsenic detoxification (mammals): 1, 3
- superpathway of histidine, purine, and pyrimidine biosynthesis: 1, 1
- Tryptophan metabolism: 1, 2
- Respiration: 1, 1
- sedoheptulose bisphosphate bypass: 1, 1
- pyruvate fermentation to ethanol II: 1, 1
- Alternate Carbon: 1, 1
- superpathway of purine nucleotides de novo biosynthesis II: 1, 1
- Benzoate degradation: 1, 1
- pentose phosphate pathway (oxidative branch) I: 1, 1
- Fatty acid activation: 1, 1
- L-leucine degradation I: 1, 0
- Fatty acid synthesis: 1, 0
- L-lysine biosynthesis I: 1, 0
- Lipids: 1, 0

Biomass reaction GramNegativeBiomass auto biomass: 35.5403 H2O + 40.1102 ATP + 0.00309647 NAD + 0.00309647 NADP + 0.00309647 CoA + 0.00309647 FAD + 0.00309647 Pyridoxal phosphate + 0.00309647 S-Adenosyl-L-methionine + 0.219088 L-Glutamate + 0.00309647 Heme + 0.00309647 Mn2+ + 0.50987 Glycine + 0.00309647 Zn2+ + 0.427934 L-Alanine + 0.135407 GTP + 0.285438 L-Lysine + 0.200831 L-Aspartate + 0.00309647 GSH + 0.00309647 Sulfate + 0.246697 L-Arginine + 0.0841036 CTP + 0.219088 L-Glutamine + 0.179456 L-Serine + 0.00309647 TPP + 0.00309647 Cu2+ + 0.127801 L-Methionine + 0.0908319 UTP + 0.00309647 Ca2+ + 0.0472019 L-Tryptophan + 0.154519 L-Phenylalanine + 0.120677 L-Tyrosine + 0.0761465 L-Cysteine + 0.00309647 Tetrahydrofolate + 0.00309647 Cl- + 0.375389 L-Leucine + 0.0145461 dATP + 0.00309647 Putrescine + 0.0792636 L-Histidine + 0.184355 L-Proline + 0.200831 L-Asparagine + 0.00309647 Co2+ + 0.352233 L-Valine + 0.211073 L-Threonine + 0.00309647 Calomide + 0.00309647 10-Formyltetrahydrofolate + 0.00309647 K+ + 0.00309647 Riboflavin + 0.0174937 dGTP + 0.00309647 Mg + 0.00309647 Spermidine + 0.241799 L-Isoleucine + 0.00309647 5-Methyltetrahydrofolate + 0.0174937 dCTP + 0.0145461 TTP + 0.00309647 Siroheme + 0.0250106 Bactoprenyl diphosphate + 0.00309647 Fe2+ + 0.00309647 fe3 + 0.00309647 ACP + 0.00309647 2-Demethylmenaquinone 8 + 0.0250106 core oligosaccharide lipid A + 0.00309647 Menaquinone 8 + 0.010648 phosphatidylethanolamine dioctadecanoyl + 0.010648 Phosphatidylglycerol dioctadecanoyl + 0.00309647 Ubiquinone-8 + 0.0250106 Peptidoglycan polymer (n subunits) + 0.010648 Diisoheptadecanoylphosphatidylethanolamine + 0.010648 Dianteisoheptadecanoylphosphatidylethanolamine + 0.010648 Diisoheptadecanoylphosphatidylglycerol + 0.010648 Dianteisoheptadecanoylphosphatidylglycerol + 0.010648 Stearoylcardiolipin (B. subtilis) + 0.010648 Isoheptadecanoylcardiolipin (B. subtilis) + 0.010648 Anteisoheptadecanoylcardiolipin (B. subtilis) + Protein biosynthesis + DNA replication + RNA transcription => 40 ADP + 39.9969 Phosphate + 0.484598 PPi + 40 H+ + 0.00309647 Dimethylbenzimidazole + 0.00309647 Cobinamide + Biomass + 0.00309647 apo-ACP + 0.0250106 Peptidoglycan polymer (n-1 subunits)